GCA_002222615.2 (dienerlab/2026_strain_course): putrescine biosynthesis II
Organism: an organism or community that the file does not name
3 reactions and 3 genes.

reaction | equation | compartment | EC | gene rule | PMID
L-arginine carboxy-lyase (agmatine-forming) | H+ + L-Arginine -> CO2 + Agmatine | cytosol | 4.1.1.19 | CP022412_2_898 | -
Agmatine iminohydrolase | H2O + Agmatine -> NH3 + N-Carbamoylputrescine | cytosol | 3.5.3.12 | CP022412_2_2676 | -
N-Carbamoylputrescine amidohydrolase | 2 H+ + H2O + N-Carbamoylputrescine -> CO2 + NH3 + Putrescine | cytosol | 3.5.1.53 | CP022412_2_2675 or CP022412_2_2676 | -

Genes: CP022412_2_898, CP022412_2_2675, CP022412_2_2676